Path2Models BMID000000140449: Lipopolysaccharide biosynthesis
Organism: Salmonella choleraesuis (strain SC-B67)
23 reactions and 31 genes.
The model assigns no subsystems; reactions are grouped by the KEGG pathway of their KEGG reaction, so a group may be only a fragment of its pathway. Arrows are two-way because the pipeline did not curate directions.

1. UDP-N-acetyl-D-glucosamine:lipopolysaccharide N-acetylglucosaminyltransferase, EC 2.4.1.56
   UDP + a N-acetyl-D-glucosaminyl-lipopolysaccharide <-> 1-acyl-sn-glycero-3-phosphoserine + UDP-N-acetyl-alpha-D-glucosamine(2-)  (intracellular)
   Genes: SC3637
   KEGG R01996

2. UDPgalactose:lipopolysaccharide 3-alpha-D-galactosyltransferase, EC 2.4.1.44
   UDP + 3-alpha-D-Galactosyl-[lipopolysaccharide glucose] <-> 1-acyl-sn-glycero-3-phosphoserine + UDP-alpha-D-galactose  (intracellular)
   Genes: SC3641
   KEGG R01997

3. UDPglucose:lipopolysaccharide glucosyltransferase, EC 2.4.1.-, 2.4.1.58
   UDP + D-glucosyllipopolysaccharide <-> 1-acyl-sn-glycero-3-phosphoserine + UDP-D-glucose(2-)  (intracellular)
   Genes: SC3640
   KEGG R01994

4. (R)-3-Hydroxytetradecanoly-[acyl-carrier-protein]:UDP-N-acetyl-glucosamine 3-O-(3-hydroxytetradecanoyl)transferase, EC 2.3.1.129
   UDP-3-O-[(3R)-3-hydroxytetradecanoyl]-N-acetyl-alpha-D-glucosamine + holo-[acyl-carrier protein] <-> (3R)-3-Hydroxytetradecanoyl-[acyl-carrier protein] + UDP-N-acetyl-alpha-D-glucosamine(2-)  (intracellular)
   Genes: SC0228
   KEGG R04567

5. (3R)-3-hydroxymyristoyl-[acyl-carrier protein]:UDP-3-O-[(3R)-3-hydroxymyristoyl]-alpha-D-glucosamine N-acetyltransferase, EC 2.3.1.191
   UDP-2,3-bis(3-hydroxytetradecanoyl)-D-glucosamine(2-) + holo-[acyl-carrier protein] <-> (3R)-3-Hydroxytetradecanoyl-[acyl-carrier protein] + UDP-3-O-[(3R)-3-hydroxytetradecanoyl]-D-glucosamine(1-)  (intracellular)
   Genes: SC0226
   KEGG R04550

6. UDP-3-O-[(3R)-3-hydroxymyristoyl]-N-acetylglucosamine amidohydrolase, EC 3.5.1.108
   H2O + UDP-3-O-[(3R)-3-hydroxytetradecanoyl]-N-acetyl-alpha-D-glucosamine <-> UDP-3-O-[(3R)-3-hydroxytetradecanoyl]-D-glucosamine(1-) + acetate  (intracellular)
   Genes: SC0131 or MetaCyc_GH9O_167_MONOMER
   KEGG R04587

7. D-glycero-beta-D-manno-heptose-7-phosphate aldose-ketose-isomerase, EC 5.3.1.28
   sedoheptulose 7-phosphate(2-) <-> D-glycero-beta-D-manno-heptose 7-phosphate  (intracellular)
   Genes: SC0311
   KEGG R05645

8. ATP:D-glycero-beta-D-manno-heptose 7-phosphate 1-phosphotransferase, EC 2.7.1.167
   H(+) + D-glycero-beta-D-manno-heptose 1,7-bisphosphate + ADP <-> D-glycero-beta-D-manno-heptose 7-phosphate + ATP  (intracellular)
   Genes: SC3147
   KEGG R05646

9. D-glycero-beta-D-manno-heptose 1,7-bisphosphate 7-phosphohydrolase, EC 3.1.3.82
   D-glycero-beta-D-manno-heptose 1,7-bisphosphate + H2O <-> D-glycero-beta-D-manno-heptose 1-phosphate + phosphate  (intracellular)
   Genes: SC0247 or MetaCyc_GH9O_313_MONOMER
   KEGG R05647

10. ATP:D-glycero-beta-D-manno-heptose 1-phosphate adenylyltransferase, EC 2.7.7.70
   H(+) + D-glycero-beta-D-manno-heptose 1-phosphate + ATP <-> diphosphate(3-) + ADP-D-glycero-D-manno-heptose(2-)  (intracellular)
   Genes: SC3147 or MetaCyc_GH9O_3985_MONOMER
   KEGG R05644

11. ADP-D-glycero-D-manno-heptose 6-epimerase, EC 5.1.3.20
   ADP-D-glycero-D-manno-heptose(2-) <-> ADP-L-glycero-beta-D-manno-heptose  (intracellular)
   Genes: SC3633 or MetaCyc_GH9O_4596_MONOMER
   KEGG R05176

12. CTP:3-deoxy-D-manno-octulosonate cytidylyltransferase, EC 2.7.7.38
   H(+) + diphosphate(3-) + CMP-3-deoxy-D-manno-octulosonate <-> CTP(3-) + 3-deoxy-D-manno-octulosonate  (intracellular)
   Genes: SC0945 or MetaCyc_GH9O_2523_MONOMER
   KEGG R03351

13. 3-Deoxy-D-manno-octulosonate-8-phosphate 8-phosphohydrolase, EC 3.1.3.45
   phosphate + 3-deoxy-D-manno-octulosonate <-> 8-phosphonato-3-deoxy-D-manno-oct-2-ulosonate(3-) + H2O  (intracellular)
   Genes: SC3254 or MetaCyc_GH9O_4124_MONOMER
   KEGG R03350

14. phosphoenolpyruvate:D-arabinose-5-phosphate C-(1-carboxyvinyl)transferase (phosphate-hydrolysing, 2-carboxy-2-oxoethyl-forming), EC 2.5.1.55, 4.1.2.16
   D-arabinose 5-phosphate + H2O + phosphoenolpyruvate <-> 8-phosphonato-3-deoxy-D-manno-oct-2-ulosonate(3-) + phosphate  (intracellular)
   Genes: SC1766 or MetaCyc_GH9O_1455_MONOMER
   KEGG R03254

15. R05075, EC 2.3.1.-
   holo-[acyl-carrier protein] + Kdo2-lipid A(6-) <-> (KDO)2-(lauroyl)-lipid IVA + myristoyl-[acyl-carrier protein]  (intracellular)
   Genes: SC1897
   KEGG R05075

16. R05146, EC 2.3.1.-
   (KDO)2-(lauroyl)-lipid IVA + holo-[acyl-carrier protein] <-> a dodecanoyl-[acp] + (KDO)2-lipid IVA  (intracellular)
   Genes: SC1102 or MetaCyc_GH9O_2373_MONOMER
   KEGG R05146

17. CMP-3-deoxy-D-manno-oct-2-ulosonate:(KDO)-lipid IVA 3-deoxy-D-manno-oct-2-ulosonate transferase, EC 2.4.99.13
   H(+) + CMP + (KDO)2-lipid IVA <-> (KDO)-lipid IVA + CMP-3-deoxy-D-manno-octulosonate  (intracellular)
   Genes: SC3647 or MetaCyc_GH9O_4612_MONOMER
   KEGG R05074, R06285

18. CMP-3-deoxy-D-manno-oct-2-ulosonate:lipid IVA 3-deoxy-D-manno-oct-2-ulosonate transferase, EC 2.4.99.12
   H(+) + (KDO)-lipid IVA + CMP <-> lipid IVA(4-) + CMP-3-deoxy-D-manno-octulosonate  (intracellular)
   Genes: SC3647 or MetaCyc_GH9O_4612_MONOMER
   KEGG R04658

19. ATP:2,3,2',3'-tetrakis(3-hydroxytetradecanoyl)-D-glucosaminyl-beta-D-1,6-glucosaminyl-alpha-phosphate 4-O'-phosphotransferase, EC 2.7.1.130
   H(+) + lipid IVA(4-) + ADP <-> lipid A disaccharide + ATP  (intracellular)
   Genes: SC0942 or MetaCyc_GH9O_2526_MONOMER
   KEGG R04657

20. UDP-2,3-bis(3-hydroxytetradecanoyl)glucosamine:2,3-bis-(3-hydroxytetradecanoyl)-alpha-D-glucosaminyl-1-phosphate 2,3-bis(3-hydroxytetradecanoyl)-glucosaminyltransferase, EC 2.4.1.182
   H(+) + lipid A disaccharide + UDP <-> UDP-2,3-bis(3-hydroxytetradecanoyl)-D-glucosamine(2-) + lipid X(2-)  (intracellular)
   Genes: SC0229 or MetaCyc_GH9O_292_MONOMER
   KEGG R04606

21. UDP-2,3-bis[(3R)-3-hydroxymyristoyl]-alpha-D-glucosamine 2,3-bis[(3R)-3-hydroxymyristoyl]-beta-D-glucosaminyl 1-phosphate phosphohydrolase, EC 3.6.1.54
   2 H(+) + lipid X(2-) + UMP(2-) <-> UDP-2,3-bis(3-hydroxytetradecanoyl)-D-glucosamine(2-) + H2O  (intracellular)
   Genes: SC0574 or MetaCyc_GH9O_3022_MONOMER
   KEGG R04549

22. D-glycero-alpha-D-manno-heptose 1,7-bisphosphate 7-phosphohydrolase, EC 3.1.3.83
   H2O + D-glycero-alpha-D-manno-heptose 1,7-bisphosphate <-> D-glycero-alpha-D-manno-heptose 1-phosphate + phosphate  (intracellular)
   Genes: SC0247
   KEGG R09771

23. D-glycero-alpha-D-manno-heptose 7-phosphate aldose-ketose-isomerase, EC 5.3.1.28
   sedoheptulose 7-phosphate(2-) <-> D-glycero-alpha-D-manno-heptose 7-phosphate  (intracellular)
   Genes: SC0311
   KEGG R09769